filtered-Reactions.tbl (DriesClose/Validation-PaRMMoSaHN): arsenic detoxification (mammals)
Organism: an organism or community that the file does not name
11 reactions and 1 gene.

1. Adenosine:phosphate alpha-D-ribosyltransferase (rxn01138_c0), EC 2.4.2.1
   Phosphate + Adenosine <=> Adenine + Ribose 1-phosphate  (cytosol)
   Genes: OCPOBL_15865

2. Deoxyadenosine:orthophosphate ribosyltransferase (rxn01859_c0), EC 2.4.2.1
   Phosphate + Deoxyadenosine <=> Adenine + deoxyribose-1-phosphate  (cytosol)
   Genes: OCPOBL_15865

3. Deoxyguanosine:orthophosphate ribosyltransferase (rxn01446_c0), EC 2.4.2.1
   Phosphate + Deoxyguanosine <=> Guanine + deoxyribose-1-phosphate  (cytosol)
   Genes: OCPOBL_15865

4. guanosine:phosphate alpha-D-ribosyltransferase (rxn01548_c0), EC 2.4.2.1
   Phosphate + Guanosine <=> Ribose 1-phosphate + Guanine  (cytosol)
   Genes: OCPOBL_15865

5. inosine:phosphate alpha-D-ribosyltransferase (rxn01358_c0), EC 2.4.2.1
   Phosphate + Inosine <=> Ribose 1-phosphate + HYXN  (cytosol)
   Genes: OCPOBL_15865

6. Deoxyinosine:orthophosphate ribosyltransferase (rxn01985_c0), EC 2.4.2.1
   Phosphate + Deoxyinosine <=> HYXN + deoxyribose-1-phosphate  (cytosol)
   Genes: OCPOBL_15865

7. deoxyuridine:orthophosphate 2-deoxy-D-ribosyltransferase (rxn01799_c0), EC 2.4.2.1
   Phosphate + Deoxyuridine <=> Uracil + deoxyribose-1-phosphate  (cytosol)
   Genes: OCPOBL_15865

8. purine-nucleoside:phosphate ribosyltransferase (rxn01684_c0), EC 2.4.2.1
   Phosphate + Nebularine <=> Ribose 1-phosphate + Purine  (cytosol)
   Genes: OCPOBL_15865

9. N-Ribosylnicotinamide:orthophosphate ribosyltransferase (rxn01646_c0), EC 2.4.2.1
   Phosphate + N-Ribosylnicotinamide => H+ + Ribose 1-phosphate + Nicotinamide  (cytosol)
   Genes: OCPOBL_15865

10. Nicotinate D-ribonucleoside:orthophosphate ribosyltransferase (rxn01647_c0), EC 2.4.2.1
   Phosphate + Nicotinate D-ribonucleoside => H+ + Ribose 1-phosphate + Niacin  (cytosol)
   Genes: OCPOBL_15865

11. Xanthosine:orthophosphate ribosyltransferase (rxn01649_c0), EC 2.4.2.1
   Phosphate + Xanthosine => Ribose 1-phosphate + XAN  (cytosol)
   Genes: OCPOBL_15865